KBase model GCF_000270245.1: Synthesis and degradation of ketone bodies
Organism: Microlunatus phosphovorus NM-1
3 reactions and 7 genes.
The model file names no subsystems; reactions are grouped by the subsystem or pathway that their identifiers have in BiGG, VMH, KEGG or MetaCyc, so a group may be only a fragment of its pathway.

1. (R)-3-Hydroxybutanoate:NAD+ oxidoreductase, EC 1.1.1.30
   NAD + (R)-3-Hydroxybutanoate ⇌ NADH + H+ + Acetoacetate  (cytosol)
   Genes: MLP_RS07010 and MLP_RS13290 and MLP_RS22015 and MLP_RS01590

2. succinyl-CoA:acetoacetate CoA-transferase, EC 2.8.3.5
   Succinyl-CoA + Acetoacetate ⇌ Succinate + Acetoacetyl-CoA  (cytosol)
   Genes: MLP_RS16925 or MLP_RS16930

3. (S)-3-hydroxy-3-methylglutaryl-CoA acetoacetate-lyase (acetyl-CoA-forming), EC 4.1.3.4
   HMG-CoA ⇌ Acetyl-CoA + Acetoacetate  (cytosol)
   Genes: MLP_RS04905

Genes: MLP_RS16925, MLP_RS16930, MLP_RS07010, MLP_RS13290, MLP_RS22015, MLP_RS01590, MLP_RS04905